AGORA 1.03 Pseudomonas stutzeri DSM 4166: Vitamin B12 metabolism
Organism: Pseudomonas stutzeri DSM 4166
21 reactions and 23 genes.

- ATP + Cobinamide + proton ⇌ Adenosyl cobinamide + triphosphate(5-) in the cytosol. Cobinamide adenyltransferase (EC 2.5.1.17), encoded by g.3863.peg.2917 or g.3863.peg.314.
- Adenosyl cobinamide + ATP → Adenosyl cobinamide phosphate + ADP + proton in the cytosol. Adenosyl cobinamide kinase (EC 2.7.1.156), encoded by g.3863.peg.672.
- Adenosyl cobinamide phosphate + GTP + proton → Adenosine-GDP-cobinamide + Diphosphate in the cytosol. Adenosyl cobinamide phosphate guanyltransferase (EC 2.7.7.62), encoded by 996285.3.peg.1343.
- Adenosine-GDP-cobinamide + N1-(alpha-D-ribosyl)-5,6-dimethylbenzimidazole → Adenosylcobalamin + GMP + proton in the cytosol. Adenosylcobalamin 5-phosphate synthase (EC 2.7.8.26), encoded by 996285.3.peg.1346.
- Adenosyl cobinamide + GTP → Adenosyl cobinamide phosphate + GDP + proton in the cytosol. Adenosyl cobinamide kinase (GTP), encoded by g.3863.peg.672.
- cobalt-precorrin 8 ⇌ Cobyrinate in the cytosol. precorrin-8X methylmutase (EC 5.4.99.60), encoded by g.3863.peg.3783 or g.3863.peg.3904.
- 2 ATP + Cobyrinate + 2 L-glutamine + Water → 2 ADP + Cob(II)yrinate a,c diamide + 2 L-glutamate(1-) + proton + Diphosphate in the cytosol. Cob(II)yrinate a,c-diamide synthase (glutamine-hydrolysing), encoded by 996285.3.peg.1337.
- 2 Cob(II)yrinate a,c diamide + Nicotinamide adenine dinucleotide - reduced → 2 Cob(I)yrinate a,c diamide + proton + Nicotinamide adenine dinucleotide in the cytosol. cob(II)yrinic acid a,c-diamide reductase, encoded by 996285.3.peg.1336 or 996285.3.peg.3328.
- ATP + Cob(I)yrinate a,c diamide + proton → Adenosyl cobyrinate diamide + triphosphate(5-) in the cytosol. cob(I)yrinic acid a,c-diamide adenosyltransferase (EC 2.5.1.17), encoded by 996285.3.peg.1336 or 996285.3.peg.3328.
- Adenosyl cobyrinate diamide + 4 ATP + 4 L-glutamine + 4 Water → adenosyl-cobyric acid + 4 ADP + 4 L-glutamate(1-) + 4 proton + 4 hydrogenphosphate in the cytosol. adenosylcobyric acid synthase (glutamine-hydrolysing) (EC 6.3.5.10), encoded by 996285.3.peg.1342.
- adenosyl-cobyric acid + 1-Aminopropan-2-ol + ATP → Adenosyl cobinamide + ADP + proton + hydrogenphosphate in the cytosol. adenosylcobinamide-phosphate synthase (EC 6.3.1.10), encoded by g.3863.peg.736.
- adenosyl-cobyric acid + D-1-Aminopropan-2-ol O-phosphate + ATP → Adenosyl cobinamide phosphate + ADP + proton + hydrogenphosphate in the cytosol. adenosylcobinamide-phosphate synthase (EC 6.3.1.10), encoded by 996285.3.peg.1340.
- 2 S-Adenosyl-L-methionine + Coproporphyrinogen III → 2 carbon dioxide + 2 5-Deoxyadenosine + 2 L-methionine + Protoporphyrinogen IX in the cytosol. Oxygen Independent coproporphyrinogen-III oxidase (EC 1.3.98.3, 1.3.99.22), encoded by g.3863.peg.1354 or g.3863.peg.1553 or g.3863.peg.78.
- proton + Precorrin 8 → Hydrogenobyrinate in the cytosol. precorrin-8X methylmutase (EC 5.4.99.61), encoded by g.3863.peg.3904 or g.3863.peg.3783.
- 2 ATP + 2 L-glutamine + Water + Hydrogenobyrinate → 2 ADP + 2 L-glutamate(1-) + proton + Hydrogenobyrinate a,c diamide + Diphosphate in the cytosol. Hydrogenobyrinate  <=> Hydrogenobyrinate a,c diamide, encoded by g.3863.peg.49.
- N1-(5-Phospho-alpha-D-ribosyl)-5,6-dimethylbenzimidazole + Water → hydrogenphosphate + N1-(alpha-D-ribosyl)-5,6-dimethylbenzimidazole in the cytosol. alpha-ribazole 5-phosphate phosphatase (EC 3.1.3.73), encoded by g.3863.peg.946.
- Fe2+ + sirohydrochlorin → 3 proton + Siroheme in the cytosol. sirohydrochlorin ferrochelatase (EC 4.99.1.4), encoded by g.3863.peg.1774.
- proton + L-Threonine O-3-phosphate → D-1-Aminopropan-2-ol O-phosphate + carbon dioxide in the cytosol. threonine-phosphate decarboxylase, encoded by g.3863.peg.845.
- S-Adenosyl-L-methionine + Uroporphyrinogen III ⇌ S-Adenosyl-L-homocysteine + proton + Precorrin 1 in the cytosol. S adenosyl L methionine uroporphyrinogen III C methyltransferase, encoded by g.3863.peg.2410 or g.3863.peg.1598 or g.3863.peg.1774.
- S-Adenosyl-L-methionine + Precorrin 1 ⇌ S-Adenosyl-L-homocysteine + dihydrosirohydrochlorin in the cytosol. S adenosyl L methionine precorrin 1 C methyltransferase, encoded by g.3863.peg.2410 or g.3863.peg.1598 or g.3863.peg.1774.
- Co2+ + dihydrosirohydrochlorin → cobalt-precorrin 2 + 3 proton in the cytosol. sirohydrochlorin cobaltochelatase (EC 4.99.1.3), encoded by 996285.3.peg.2324.

Genes: 996285.3.peg.1343, g.3863.peg.736, 996285.3.peg.1340, 996285.3.peg.1342, g.3863.peg.672, 996285.3.peg.1346, g.3863.peg.2917, g.3863.peg.314, g.3863.peg.3783, g.3863.peg.3904, g.3863.peg.1354, g.3863.peg.1553, g.3863.peg.78, 996285.3.peg.1336, 996285.3.peg.3328, 996285.3.peg.1337, g.3863.peg.2410, g.3863.peg.1598, g.3863.peg.1774, g.3863.peg.49, g.3863.peg.946, 996285.3.peg.2324, g.3863.peg.845